One subsystem of Path2Models BMID000000140818, a genome-scale metabolic model of Bacillus cereus (strain Q1): 2 reactions and 1 gene.
The model assigns no subsystems; reactions are grouped by the KEGG pathway of their KEGG reaction, so a group may be only a fragment of its pathway. Arrows are two-way because the pipeline did not curate directions.

1. Plasmenylethanolamine ethanolamine phosphohydrolase, EC 3.1.4.3
   H(+) + phosphoethanolamine + 1-O-(alk-1-enyl)-2-O-acylglycerol <=> 1-(alk-1-enyl)-2-acyl-sn-glycero-3-phosphoethanolamine + H2O  (intracellular)
   Genes: BCQ_0743

2. R07384, EC 2.7.8.1
   H(+) + 1-(alk-1-enyl)-2-acyl-sn-glycero-3-phosphoethanolamine + CMP <=> 1-O-(alk-1-enyl)-2-O-acylglycerol + CDP-ethanolamine(1-)  (intracellular)
   Genes: BCQ_0743

Subsystem: Ether lipid metabolism